Bradyrhizobium_japonicum_USDA_110_SEED_model (yw595/SEED): Branched-Chain Amino Acid Biosynthesis
Organism: Bradyrhizobium diazoefficiens USDA 110
13 reactions and 17 genes.

1. L-threonine ammonia-lyase (rxn00737), EC 4.3.1.19
   L-Threonine -> NH3 + 2-Oxobutyrate  (cytosol)
   Genes: (peg.4731) or (peg.5902)

2. (S)-2-Aceto-2-hydroxybutanoate pyruvate-lyase (carboxylating) (rxn03194), EC 2.2.1.6
   2-Oxobutyrate + 2-Hydroxyethyl-ThPP <-> TPP + 2-Aceto-2-hydroxybutanoate  (cytosol)
   Genes: peg.6501 and peg.6503

3. 2-Acetolactate pyruvate-lyase (carboxylating) (rxn02185), EC 2.2.1.6
   TPP + ALCTT <-> Pyruvate + 2-Hydroxyethyl-ThPP  (cytosol)
   Genes: peg.6501 and peg.6503

4. (S)-2-Aceto-2-hydroxybutanoate:NADP+ oxidoreductase (isomerizing) (rxn03436), EC 1.1.1.86
   2-Aceto-2-hydroxybutanoate <-> (R)-3-Hydroxy-3-methyl-2-oxopentanoate  (cytosol)
   Genes: (peg.6335) or (peg.6497)

5. (R)-2,3-Dihydroxy-3-methylpentanoate:NADP+ oxidoreductase (rxn03435), EC 1.1.1.86
   NADP + 2,3-Dihydroxy-3-methylvalerate <-> NADPH + H+ + (R)-3-Hydroxy-3-methyl-2-oxopentanoate  (cytosol)
   Genes: (peg.6335) or (peg.6497)

6. (R)-2,3-Dihydroxy-3-methylbutanoate:NADP+ oxidoreductase (rxn03068), EC 1.1.1.86
   NADP + 2,3-Dihydroxy-isovalerate <-> NADPH + H+ + 2-Oxo-3-hydroxyisovalerate  (cytosol)
   Genes: (peg.6335) or (peg.6497)

7. 2-Acetolactate methylmutase (rxn02187), EC 5.4.99.3
   ALCTT <-> 2-Oxo-3-hydroxyisovalerate  (cytosol)
   Genes: (peg.6335) or (peg.6497)

8. 2,3-Dihydroxy-3-methylbutanoate hydro-lyase (rxn00898), EC 4.2.1.9
   2,3-Dihydroxy-isovalerate -> H2O + 3-Methyl-2-oxobutanoate  (cytosol)
   Genes: (peg.4536) or (peg.4763) or (peg.6092)

9. 3-Carboxy-3-hydroxy-4-methylpentanoate 3-methyl-2-oxobutanoate-lyase (rxn00902), EC 4.1.3.12
   H2O + Acetyl-CoA + 3-Methyl-2-oxobutanoate -> CoA + H+ + 2-Isopropylmalate  (cytosol)
   Genes: peg.6435

10. 2-Isopropylmalate hydro-lyase (rxn02789), EC 4.2.1.33
   2-Isopropylmalate <-> H2O + 2-Isopropylmaleate  (cytosol)
   Genes: (peg.415 and peg.416) or (peg.488) or (peg.495)

11. 3-Isopropylmalate hydro-lyase (rxn02811), EC 4.2.1.33
   3-Isopropylmalate <-> H2O + 2-Isopropylmaleate  (cytosol)
   Genes: peg.495

12. (R)-2,3-Dihydroxy-3-methylpentanoate hydro-lyase (rxn03437), EC 4.2.1.9
   2,3-Dihydroxy-3-methylvalerate -> H2O + 3MOP  (cytosol)
   Genes: (peg.4536) or (peg.4763) or (peg.6092)

13. 3-Isopropylmalate:NAD+ oxidoreductase (rxn03062), EC 1.1.1.85
   NAD + 3-Isopropylmalate <-> NADH + H+ + 2-isopropyl-3-oxosuccinate  (cytosol)
   Genes: (peg.2781) or (peg.414) or (peg.503)

Genes: peg.415, peg.416, peg.488, peg.495, peg.6435, peg.6335, peg.6497, peg.4731, peg.5902, peg.4536, peg.4763, peg.6092, peg.6501, peg.6503, peg.2781, peg.414, peg.503